Cyanoamino acid metabolism in Rickettsia heilongjiangensis (strain ATCC VR-1524 / 054)
Subsystem of Path2Models BMID000000141438, a genome-scale metabolic model of Rickettsia heilongjiangensis (strain ATCC VR-1524 / 054). It holds 6 reactions and 4 genes.
The model assigns no subsystems; reactions are grouped by the KEGG pathway of their KEGG reaction, so a group may be only a fragment of its pathway. Arrows are two-way because the pipeline did not curate directions.

- (6R)-5,10-methylenetetrahydrofolate + H2O + glycine <=> L-serine + (6S)-5,6,7,8-tetrahydrofolate in the intracellular. 5,10-Methylenetetrahydrofolate:glycine hydroxymethyltransferase (EC 2.1.2.1), encoded by Rh054_06295 or MetaCyc_GI4V_1123_MONOMER. KEGG R00945.
- H2O + linamarin <=> beta-D-glucose + 2-hydroxy-2-methylpropanenitrile in the intracellular. RXN-5341.c (EC 3.2.1.21), encoded by Rh054_06015 or MetaCyc_GI4V_1075_MONOMER. KEGG R10040.
- beta-D-glucose + (2R)-2-hydroxy-2-methylbutanenitrile <=> lotaustralin + H2O in the intracellular. RXN-9674.c (EC 3.2.1.21), encoded by Rh054_06015 or MetaCyc_GI4V_1075_MONOMER. KEGG R10039.
- H2O + dhurrin <=> beta-D-glucose + (S)-4-hydroxymandelonitrile in the intracellular. RXN-9588.c (EC 3.2.1.-, 3.2.1.21), encoded by Rh054_06015. KEGG R10035.
- H2O + (R)-amygdalin <=> (R)-prunasin + D-glucopyranose in the intracellular. amygdalin beta-glucosidase (EC 3.2.1.117, 3.2.1.21), encoded by Rh054_06015. KEGG R02985.
- H2O + (R)-prunasin <=> mandelonitrile + D-glucopyranose in the intracellular. (R)-Prunasin beta-D-glucohydrolase (EC 3.2.1.118, 3.2.1.21), encoded by Rh054_06015. KEGG R02558.

Genes: Rh054_06295, MetaCyc_GI4V_1123_MONOMER, Rh054_06015, MetaCyc_GI4V_1075_MONOMER